One subsystem of Vibrio-natriegens-CCUG16371-LB (27410/27410-2020-group-project-group-7_vibrio-natriegens), a genome-scale metabolic model of Vibrio natriegens: 9 reactions and 3 genes.
The model file names no subsystems; reactions are grouped by the subsystem or pathway that their identifiers have in BiGG, VMH, KEGG or MetaCyc, so a group may be only a fragment of its pathway.

- 3 H+ + (S)-Methylmalonyl-CoA + 2 NADPH + Arachidic acid => CO2 + CoA + H2O + 2 NADP+ + Methyl behenic acid in the cytosol. FASm220, encoded by WP_065303544.1.
- 3 H+ + (S)-Methylmalonyl-CoA + 2 NADPH + Methyl behenic acid => CO2 + CoA + H2O + 2 NADP+ + Dimethyl lignoceric acid in the cytosol. FASm240, encoded by WP_065303544.1.
- 3 H+ + (S)-Methylmalonyl-CoA + 2 NADPH + Dimethyl lignoceric acid => CO2 + CoA + H2O + 2 NADP+ + Tri-methyl hexacosanoate in the cytosol. FASm260, encoded by WP_065303544.1.
- 3 H+ + (S)-Methylmalonyl-CoA + 2 NADPH + Tri-methyl hexacosanoate => CO2 + CoA + H2O + 2 NADP+ + Tetra-methyl octacosanoate in the cytosol. FASm280, encoded by WP_065303544.1.
- 2 H+ + 2 Tetra-methyl octacosanoate + Phthiocerol A => 2 H2O + Phthiocerol dimycocerosate A (Mtb) in the cytosol. PDIMAS, encoded by WP_065303662.1.
- 14 H+ + 2 Malonyl-CoA + 2 (S)-Methylmalonyl-CoA + 10 NADPH + Eicosanoyl-ACP (n-C20:0) => 2 CO2 + 4 CoA + 5 H2O + 10 NADP+ + Phthiocerol precursor bound ACP in the cytosol. PREPTHS, encoded by WP_065303938.1.
- H2O + Phthiocerol precursor bound ACP => Acyl carrier protein + H+ + Phthiocerol precursor in the cytosol. PREPHACPH, no gene assigned.
- H+ + Phthiocerol precursor => CO2 + Phthiodolone in the cytosol. PHTHDLS, no gene assigned.
- S-Adenosyl-L-methionine + NADPH + Phthiodolone => S-Adenosyl-L-homocysteine + NADP+ + Phthiocerol A in the cytosol. PHTHS, no gene assigned.

Subsystem: Membrane Metabolism